Starch and sucrose metabolism in Clostridium sp. SS2/1
Subsystem of Clostridium sp. SS2/1 (cgj-tang/MAMBO_MCMC_run), a genome-scale metabolic model of Clostridium sp. SS2/1. It holds 6 reactions and 7 genes.
The model file names no subsystems; reactions are grouped by the subsystem or pathway that their identifiers have in BiGG, VMH, KEGG or MetaCyc, so a group may be only a fragment of its pathway.

1. 1,4-beta-D-Glucan glucohydrolase (BGLA), EC 3.2.1.21
   cellobiose + H2O => 2 D-glucose  (cytosol)
   Genes: (0000000.0.peg.14 [g141] and 0000000.0.peg.814 [g22]) or 0000000.0.peg.2868 [g142]

2. beta-glucosidase (methyl-alpha-D-glucoside) (MADGBG), EC 3.2.1.21
   H2O + alpha-Methyl-D-glucoside <=> D-glucose + methanol  (cytosol)
   Genes: (0000000.0.peg.14 [g141] and 0000000.0.peg.814 [g22]) or 0000000.0.peg.2868 [g142]

3. beta-glucosidase (MBDGBG), EC 3.2.1.21
   H2O + beta-Methylglucoside <=> D-glucose + methanol  (cytosol)
   Genes: (0000000.0.peg.14 [g141] and 0000000.0.peg.814 [g22]) or 0000000.0.peg.2868 [g142]

4. 1,4-beta-D-Glucan glucohydrolase, reversible (BGLAr), EC 3.2.1.21
   cellobiose + H2O <=> 2 beta D-glucose  (cytosol)
   Genes: (0000000.0.peg.14 [g141] and 0000000.0.peg.814 [g22]) or 0000000.0.peg.2868 [g142]

5. Glycogen phosphorylase (GLCP3), EC 2.4.1.1
   Glycogen + H+ + phosphate <=> D-Glucose 1-phosphate + glycogen(n-1)  (cytosol)
   Genes: 0000000.0.peg.1366 [g330] or 0000000.0.peg.638 [g331]

6. maltose-6-phosphate hydrolase (MALT6PH), EC 3.2.1.122
   H2O + Maltose 6-phosphate => D-Glucose 6-phosphate + D-glucose  (cytosol)
   Genes: 0000000.0.peg.1163 [g440] and 0000000.0.peg.1168 [g441]

Genes: 0000000.0.peg.14, 0000000.0.peg.814, 0000000.0.peg.2868, 0000000.0.peg.1366, 0000000.0.peg.638, 0000000.0.peg.1163, 0000000.0.peg.1168